Pathway: Biosynthesis of amino acids - Neisseria meningitidis G2136 (serogroup B)
KEGG pathway nmd01230
Organism: Neisseria meningitidis G2136 (serogroup B) (Prokaryotes > Bacteria > Betaproteobacteria > Neisseria)
Derived from the reference map by orthology, which does not show that the pathway is active here.
Only part of this genome's gene assignments is listed here.
Class: Pathway map

## Valine/isoleucine biosynthesis, pyruvate => valine / 2-oxobutanoate => isoleucine (module M00019, complete in this genome)
Step 1: Pyruvate => (S)-2-Acetolactate. (S)-2-Acetolactate + CO2 <=> 2 Pyruvate (R00226, EC 2.2.1.6). Catalysed by acetolactate synthase I/II/III large subunit: ilvB (NMBG2136_1448); acetolactate synthase I/III small subunit: ilvN (NMBG2136_1447).
Step 2: (S)-2-Acetolactate <=> 3-Hydroxy-3-methyl-2-oxobutanoic acid (R05071, EC 1.1.1.86). Catalysed by ketol-acid reductoisomerase: ilvC (NMBG2136_1445).
Step 3: 3-Hydroxy-3-methyl-2-oxobutanoic acid => (R)-2,3-Dihydroxy-3-methylbutanoate. (R)-2,3-Dihydroxy-3-methylbutanoate + NADP+ <=> 3-Hydroxy-3-methyl-2-oxobutanoic acid + NADPH + H+ (R04440, EC 1.1.1.86). Catalysed by ketol-acid reductoisomerase: ilvC.
- Alternative to steps 2-3: (S)-2-Acetolactate => (R)-2,3-Dihydroxy-3-methylbutanoate. (R)-2,3-Dihydroxy-3-methylbutanoate + NADP+ <=> (S)-2-Acetolactate + NADPH + H+ (R04439, EC 1.1.1.86). Catalysed by ketol-acid reductoisomerase: ilvC.
Step 4: (R)-2,3-Dihydroxy-3-methylbutanoate => 3-Methyl-2-oxobutanoic acid. (R)-2,3-Dihydroxy-3-methylbutanoate <=> 3-Methyl-2-oxobutanoic acid + H2O (R04441, EC 4.2.1.9). Catalysed by dihydroxy-acid dehydratase: ilvD (NMBG2136_1074).
Step 5: 3-Methyl-2-oxobutanoic acid <=> L-Valine. L-Valine + 2-Oxoglutarate <=> 3-Methyl-2-oxobutanoic acid + L-Glutamate (R01214, EC 2.6.1.42). Catalysed by branched-chain amino acid aminotransferase: ilvE (NMBG2136_1762).
Step 6: New starting compound: 2-Oxobutanoate => (S)-2-Aceto-2-hydroxybutanoate. Pyruvate + 2-Oxobutanoate <=> (S)-2-Aceto-2-hydroxybutanoate + CO2 (R08648, EC 2.2.1.6). Catalysed by acetolactate synthase I/II/III large subunit: ilvB; acetolactate synthase I/III small subunit: ilvN.
Step 7: (S)-2-Aceto-2-hydroxybutanoate <=> (R)-3-Hydroxy-3-methyl-2-oxopentanoate (R05069, EC 1.1.1.86). Catalysed by ketol-acid reductoisomerase: ilvC.
Step 8: (R)-3-Hydroxy-3-methyl-2-oxopentanoate => (R)-2,3-Dihydroxy-3-methylpentanoate. (R)-2,3-Dihydroxy-3-methylpentanoate + NADP+ <=> (R)-3-Hydroxy-3-methyl-2-oxopentanoate + NADPH + H+ (R05068, EC 1.1.1.86). Catalysed by ketol-acid reductoisomerase: ilvC.
Step 9: (R)-2,3-Dihydroxy-3-methylpentanoate => (S)-3-Methyl-2-oxopentanoic acid. (R)-2,3-Dihydroxy-3-methylpentanoate <=> (S)-3-Methyl-2-oxopentanoic acid + H2O (R05070, EC 4.2.1.9). Catalysed by dihydroxy-acid dehydratase: ilvD.
Step 10: (S)-3-Methyl-2-oxopentanoic acid <=> L-Isoleucine. L-Isoleucine + 2-Oxoglutarate <=> (S)-3-Methyl-2-oxopentanoic acid + L-Glutamate (R02199, EC 2.6.1.42). Catalysed by branched-chain amino acid aminotransferase: ilvE.

## Lysine biosynthesis, succinyl-DAP pathway, aspartate => lysine (module M00016, complete in this genome)
Step 1: L-Aspartate => 4-Phospho-L-aspartate. Reaction R00480.
Step 2: 4-Phospho-L-aspartate => L-Aspartate 4-semialdehyde. L-Aspartate 4-semialdehyde + Orthophosphate + NADP+ <=> 4-Phospho-L-aspartate + NADPH + H+ (R02291, EC 1.2.1.11). Catalysed by aspartate-semialdehyde dehydrogenase: asd (NMBG2136_1981).
Step 3: L-Aspartate 4-semialdehyde => (2S,4S)-4-Hydroxy-2,3,4,5-tetrahydrodipicolinate. L-Aspartate 4-semialdehyde + Pyruvate <=> (2S,4S)-4-Hydroxy-2,3,4,5-tetrahydrodipicolinate + H2O (R10147, EC 4.3.3.7). Catalysed by 4-hydroxy-tetrahydrodipicolinate synthase: dapA (NMBG2136_0902).
Step 4: (2S,4S)-4-Hydroxy-2,3,4,5-tetrahydrodipicolinate => 2,3,4,5-Tetrahydrodipicolinate. 2,3,4,5-Tetrahydrodipicolinate + NAD+ + H2O <=> (2S,4S)-4-Hydroxy-2,3,4,5-tetrahydrodipicolinate + NADH + H+ (R04198, EC 1.17.1.8). Catalysed by 4-hydroxy-tetrahydrodipicolinate reductase: dapB (NMBG2136_0198). Alternatively: 2,3,4,5-Tetrahydrodipicolinate + NADP+ + H2O <=> (2S,4S)-4-Hydroxy-2,3,4,5-tetrahydrodipicolinate + NADPH + H+ (R04199, EC 1.17.1.8). Catalysed by 4-hydroxy-tetrahydrodipicolinate reductase: dapB.
Step 5: 2,3,4,5-Tetrahydrodipicolinate => N-Succinyl-2-L-amino-6-oxoheptanedioate. Succinyl-CoA + 2,3,4,5-Tetrahydrodipicolinate + H2O <=> CoA + N-Succinyl-2-L-amino-6-oxoheptanedioate (R04365, EC 2.3.1.117). Catalysed by 2,3,4,5-tetrahydropyridine-2,6-dicarboxylate N-succinyltransferase: dapD (NMBG2136_1764).
Step 6: N-Succinyl-2-L-amino-6-oxoheptanedioate => N-Succinyl-LL-2,6-diaminoheptanedioate. N-Succinyl-LL-2,6-diaminoheptanedioate + 2-Oxoglutarate <=> N-Succinyl-2-L-amino-6-oxoheptanedioate + L-Glutamate (R04475, EC 2.6.1.17). Catalysed by acetylornithine/N-succinyldiaminopimelate aminotransferase: NMBG2136_1270.
Step 7: N-Succinyl-LL-2,6-diaminoheptanedioate => LL-2,6-Diaminoheptanedioate. N-Succinyl-LL-2,6-diaminoheptanedioate + H2O <=> Succinate + LL-2,6-Diaminoheptanedioate (R02734, EC 3.5.1.18). Catalysed by succinyl-diaminopimelate desuccinylase: dapE (NMBG2136_1412).
Step 8: LL-2,6-Diaminoheptanedioate <=> meso-2,6-Diaminoheptanedioate (R02735, EC 5.1.1.7). Catalysed by diaminopimelate epimerase: dapF (NMBG2136_0712).
Step 9: meso-2,6-Diaminoheptanedioate => L-Lysine. meso-2,6-Diaminoheptanedioate <=> L-Lysine + CO2 (R00451, EC 4.1.1.20). Catalysed by diaminopimelate decarboxylase: lysA (NMBG2136_1870).

## Shikimate pathway, phosphoenolpyruvate + erythrose-4P => chorismate (module M00022, complete in this genome)
Step 1: Phosphoenolpyruvate + D-Erythrose 4-phosphate => 2-Dehydro-3-deoxy-D-arabino-heptonate 7-phosphate. Phosphoenolpyruvate + D-Erythrose 4-phosphate + H2O <=> 2-Dehydro-3-deoxy-D-arabino-heptonate 7-phosphate + Orthophosphate (R01826, EC 2.5.1.54). Catalysed by 3-deoxy-7-phosphoheptulonate synthase: NMBG2136_1791.
Step 2: 2-Dehydro-3-deoxy-D-arabino-heptonate 7-phosphate => 3-Dehydroquinate. 2-Dehydro-3-deoxy-D-arabino-heptonate 7-phosphate <=> 3-Dehydroquinate + Orthophosphate (R03083, EC 4.2.3.4). Catalysed by 3-dehydroquinate synthase: aroB (NMBG2136_0405).
Step 3: 3-Dehydroquinate => 3-Dehydroshikimate. 3-Dehydroquinate <=> 3-Dehydroshikimate + H2O (R03084, EC 4.2.1.10). Catalysed by 3-dehydroquinate dehydratase I: NMBG2136_1338.
Step 4: 3-Dehydroshikimate => Shikimate. Reaction R02413.
Step 5: Shikimate => Shikimate 3-phosphate. ATP + Shikimate <=> ADP + Shikimate 3-phosphate (R02412, EC 2.7.1.71). Catalysed by shikimate kinase: NMBG2136_0406.
Step 6: Shikimate 3-phosphate => 5-O-(1-Carboxyvinyl)-3-phosphoshikimate. Phosphoenolpyruvate + Shikimate 3-phosphate <=> Orthophosphate + 5-O-(1-Carboxyvinyl)-3-phosphoshikimate (R03460, EC 2.5.1.19). Catalysed by 3-phosphoshikimate 1-carboxyvinyltransferase: aroA (NMBG2136_1322).
Step 7: 5-O-(1-Carboxyvinyl)-3-phosphoshikimate => Chorismate. 5-O-(1-Carboxyvinyl)-3-phosphoshikimate <=> Chorismate + Orthophosphate (R01714, EC 4.2.3.5). Catalysed by chorismate synthase: aroC (NMBG2136_1556).

## Histidine biosynthesis, PRPP => histidine (module M00026, complete in this genome)
Step 1: 5-Phospho-alpha-D-ribose 1-diphosphate => 1-(5-Phospho-D-ribosyl)-ATP. 1-(5-Phospho-D-ribosyl)-ATP + Diphosphate <=> ATP + 5-Phospho-alpha-D-ribose 1-diphosphate (R01071, EC 2.4.2.17). Catalysed by ATP phosphoribosyltransferase: hisG (NMBG2136_1451).
Step 2: 1-(5-Phospho-D-ribosyl)-ATP => Phosphoribosyl-AMP. Reaction R04035.
Step 3: Phosphoribosyl-AMP => 5-(5-Phospho-D-ribosylaminoformimino)-1-(5-phosphoribosyl)-imidazole-4-carboxamide. Phosphoribosyl-AMP + H2O <=> 5-(5-Phospho-D-ribosylaminoformimino)-1-(5-phosphoribosyl)-imidazole-4-carboxamide (R04037, EC 3.5.4.19). Catalysed by phosphoribosyl-AMP cyclohydrolase: NMBG2136_0566.
Step 4: 5-(5-Phospho-D-ribosylaminoformimino)-1-(5-phosphoribosyl)-imidazole-4-carboxamide <=> N-(5'-Phospho-D-1'-ribulosylformimino)-5-amino-1-(5''-phospho-D-ribosyl)-4-imidazolecarboxamide (R04640, EC 5.3.1.16). Catalysed by phosphoribosylformimino-5-aminoimidazole carboxamide ribotide isomerase: hisA (NMBG2136_0568).
Step 5: N-(5'-Phospho-D-1'-ribulosylformimino)-5-amino-1-(5''-phospho-D-ribosyl)-4-imidazolecarboxamide => D-erythro-1-(Imidazol-4-yl)glycerol 3-phosphate. N-(5'-Phospho-D-1'-ribulosylformimino)-5-amino-1-(5''-phospho-D-ribosyl)-4-imidazolecarboxamide + L-Glutamine <=> D-erythro-1-(Imidazol-4-yl)glycerol 3-phosphate + 1-(5'-Phosphoribosyl)-5-amino-4-imidazolecarboxamide + L-Glutamate (R04558, EC 4.3.2.10). Catalysed by imidazole glycerol-phosphate synthase subunit HisF: NMBG2136_0567; imidazole glycerol-phosphate synthase subunit HisH: hisH (NMBG2136_0569).
Step 6: D-erythro-1-(Imidazol-4-yl)glycerol 3-phosphate => 3-(Imidazol-4-yl)-2-oxopropyl phosphate. Reaction R03457.
Step 7: 3-(Imidazol-4-yl)-2-oxopropyl phosphate => L-Histidinol phosphate. L-Histidinol phosphate + 2-Oxoglutarate <=> 3-(Imidazol-4-yl)-2-oxopropyl phosphate + L-Glutamate (R03243, EC 2.6.1.9). Catalysed by histidinol-phosphate aminotransferase: hisC (NMBG2136_1454).
Step 8: L-Histidinol phosphate => L-Histidinol. Reaction R03013.
Step 9: L-Histidinol => L-Histidinal. Reaction R03012.
Step 10: L-Histidinal => L-Histidine. Reaction R01163.

## Ornithine biosynthesis, glutamate => ornithine (module M00028, complete in this genome)
Step 1: L-Glutamate => N-Acetyl-L-glutamate. Acetyl-CoA + L-Glutamate <=> CoA + N-Acetyl-L-glutamate (R00259, EC 2.3.1.1). Catalysed by glutamate N-acetyltransferase / amino-acid N-acetyltransferase: argJ (NMBG2136_1897); amino-acid N-acetyltransferase: argA (NMBG2136_0344).
Step 2: N-Acetyl-L-glutamate => N-Acetyl-L-glutamate 5-phosphate. ATP + N-Acetyl-L-glutamate <=> ADP + N-Acetyl-L-glutamate 5-phosphate (R02649, EC 2.7.2.8). Catalysed by acetylglutamate kinase: NMBG2136_1024.
Step 3: N-Acetyl-L-glutamate 5-phosphate => N-Acetyl-L-glutamate 5-semialdehyde. N-Acetyl-L-glutamate 5-semialdehyde + Orthophosphate + NADP+ <=> N-Acetyl-L-glutamate 5-phosphate + NADPH + H+ (R03443, EC 1.2.1.38). Catalysed by N-acetyl-gamma-glutamyl-phosphate reductase: argC (NMBG2136_0429).
Step 4: N-Acetyl-L-glutamate 5-semialdehyde => N-Acetylornithine. N-Acetylornithine + 2-Oxoglutarate <=> N-Acetyl-L-glutamate 5-semialdehyde + L-Glutamate (R02283, EC 2.6.1.11). Catalysed by acetylornithine/N-succinyldiaminopimelate aminotransferase: NMBG2136_1270.
Step 5: N-Acetylornithine => L-Ornithine. N-Acetylornithine + L-Glutamate <=> L-Ornithine + N-Acetyl-L-glutamate (R02282, EC 2.3.1.35). Catalysed by glutamate N-acetyltransferase / amino-acid N-acetyltransferase: argJ.

## Pentose phosphate pathway, non-oxidative phase, fructose-6P => ribose-5P (module M00007, complete in this genome)
Step 1: D-Fructose 6-phosphate + D-Glyceraldehyde 3-phosphate <=> D-Erythrose 4-phosphate + D-Xylulose 5-phosphate (R01067, EC 2.2.1.1). Catalysed by transketolase: tkt (NMBG2136_1350).
Step 2: D-Erythrose 4-phosphate + D-Fructose 6-phosphate <=> Sedoheptulose 7-phosphate + D-Glyceraldehyde 3-phosphate. Sedoheptulose 7-phosphate + D-Glyceraldehyde 3-phosphate <=> D-Erythrose 4-phosphate + D-Fructose 6-phosphate (R08575, EC 2.2.1.2). Catalysed by transaldolase: tal (NMBG2136_1749).
Step 3: Sedoheptulose 7-phosphate + D-Glyceraldehyde 3-phosphate <=> D-Ribose 5-phosphate + D-Xylulose 5-phosphate (R01641, EC 2.2.1.1). Catalysed by transketolase: tkt.
Step 4: D-Xylulose 5-phosphate <=> D-Ribulose 5-phosphate. D-Ribulose 5-phosphate <=> D-Xylulose 5-phosphate (R01529, EC 5.1.3.1). Catalysed by ribulose-phosphate 3-epimerase: rpe (NMBG2136_1124).
Step 5: D-Ribulose 5-phosphate <=> D-Ribose 5-phosphate. D-Ribose 5-phosphate <=> D-Ribulose 5-phosphate (R01056, EC 5.3.1.6). Catalysed by ribose 5-phosphate isomerase A: rpiA (NMBG2136_1392).

## Tryptophan biosynthesis, chorismate => tryptophan (module M00023, complete in this genome)
Step 1: Chorismate => Anthranilate. Chorismate + Ammonia <=> Anthranilate + Pyruvate + H2O (R00985, EC 4.1.3.27). Catalysed by anthranilate synthase component I: trpE (NMBG2136_1001). Alternatively: Chorismate + L-Glutamine <=> Anthranilate + Pyruvate + L-Glutamate (R00986, EC 4.1.3.27). Catalysed by anthranilate synthase component I: trpE.
Step 2: Anthranilate => N-(5-Phospho-D-ribosyl)anthranilate. N-(5-Phospho-D-ribosyl)anthranilate + Diphosphate <=> Anthranilate + 5-Phospho-alpha-D-ribose 1-diphosphate (R01073, EC 2.4.2.18). Catalysed by anthranilate phosphoribosyltransferase: NMBG2136_0939.
Step 3: N-(5-Phospho-D-ribosyl)anthranilate => 1-(2-Carboxyphenylamino)-1-deoxy-D-ribulose 5-phosphate. Reaction R03509.
Step 4: 1-(2-Carboxyphenylamino)-1-deoxy-D-ribulose 5-phosphate => Indoleglycerol phosphate. Reaction R03508.
Step 5: Indoleglycerol phosphate => L-Tryptophan. L-Serine + Indoleglycerol phosphate <=> L-Tryptophan + D-Glyceraldehyde 3-phosphate + H2O (R02722, EC 4.2.1.20). Catalysed by tryptophan synthase alpha chain: trpA (NMBG2136_0625); tryptophan synthase beta chain: trpB (NMBG2136_0647).

## Glycolysis, core module involving three-carbon compounds (module M00002, complete in this genome)
Step 1: Glycerone phosphate <=> D-Glyceraldehyde 3-phosphate. D-Glyceraldehyde 3-phosphate <=> Glycerone phosphate (R01015, EC 5.3.1.1). Catalysed by triosephosphate isomerase (TIM): tpiA (NMBG2136_0333).
Step 2: D-Glyceraldehyde 3-phosphate <=> 3-Phospho-D-glyceroyl phosphate. Reaction R01061 or R01063.
Step 3: 3-Phospho-D-glyceroyl phosphate <=> 3-Phospho-D-glycerate. Reaction R01512.
Step 4: 3-Phospho-D-glycerate <=> 2-Phospho-D-glycerate. 2-Phospho-D-glycerate <=> 3-Phospho-D-glycerate (R01518, EC 5.4.2.11). Catalysed by 2,3-bisphosphoglycerate-dependent phosphoglycerate mutase: NMBG2136_1481.
Step 5: 2-Phospho-D-glycerate <=> Phosphoenolpyruvate. 2-Phospho-D-glycerate <=> Phosphoenolpyruvate + H2O (R00658, EC 4.2.1.11). Catalysed by enolase 1/2/3: eno (NMBG2136_1192).
Step 6: Phosphoenolpyruvate => Pyruvate. ATP + Pyruvate <=> ADP + Phosphoenolpyruvate (R00200, EC 2.7.1.40). Catalysed by pyruvate kinase: pyk (NMBG2136_0091).

## Citrate cycle, first carbon oxidation, oxaloacetate => 2-oxoglutarate (module M00010, complete in this genome)
Step 1: Oxaloacetate + Acetyl-CoA => Citrate. Citrate + CoA <=> Acetyl-CoA + H2O + Oxaloacetate (R00351, EC 2.3.3.1). Catalysed by citrate synthase: gltA (NMBG2136_0925).
Step 2: Citrate => Isocitrate. Citrate <=> cis-Aconitate + H2O (R01325, EC 4.2.1.3). Catalysed by aconitate hydratase 2 / 2-methylisocitrate dehydratase: acnB (NMBG2136_1443). Then: Isocitrate <=> cis-Aconitate + H2O (R01900, EC 4.2.1.3). Catalysed by aconitate hydratase 2 / 2-methylisocitrate dehydratase: acnB. Alternatively: Citrate <=> Isocitrate (R01324, EC 4.2.1.3). Catalysed by aconitate hydratase 2 / 2-methylisocitrate dehydratase: acnB.
Step 3: Isocitrate => 2-Oxoglutarate. Isocitrate + NADP+ <=> Oxalosuccinate + NADPH + H+ (R01899, EC 1.1.1.42). Catalysed by isocitrate dehydrogenase: NMBG2136_0892. Then: Oxalosuccinate <=> 2-Oxoglutarate + CO2 (R00268, EC 1.1.1.42). Catalysed by isocitrate dehydrogenase: NMBG2136_0892. Alternatively: Isocitrate + NADP+ <=> 2-Oxoglutarate + CO2 + NADPH + H+ (R00267, EC 1.1.1.42). Catalysed by isocitrate dehydrogenase: NMBG2136_0892.

## Proline biosynthesis, glutamate => proline (module M00015, complete in this genome)
Step 1: L-Glutamate => L-Glutamyl 5-phosphate. ATP + L-Glutamate <=> ADP + L-Glutamyl 5-phosphate (R00239, EC 2.7.2.11). Catalysed by glutamate 5-kinase: NMBG2136_1019.
Step 2: L-Glutamyl 5-phosphate => L-Glutamate 5-semialdehyde. L-Glutamate 5-semialdehyde + Orthophosphate + NADP+ <=> L-Glutamyl 5-phosphate + NADPH + H+ (R03313, EC 1.2.1.41). Catalysed by glutamate-5-semialdehyde dehydrogenase: NMBG2136_1018.
Step 3: L-Glutamate 5-semialdehyde => (S)-1-Pyrroline-5-carboxylate. L-Glutamate 5-semialdehyde <=> (S)-1-Pyrroline-5-carboxylate + H2O (R03314). Non-enzymatic.
Step 4: (S)-1-Pyrroline-5-carboxylate => L-Proline. L-Proline + NADP+ <=> (S)-1-Pyrroline-5-carboxylate + NADPH + H+ (R01251, EC 1.5.1.2). Catalysed by pyrroline-5-carboxylate reductase: proC (NMBG2136_0052).

## Arginine biosynthesis, ornithine => arginine (module M00844, complete in this genome)
Step 1: Carbamoyl phosphate + L-Ornithine => L-Citrulline. Carbamoyl phosphate + L-Ornithine <=> Orthophosphate + L-Citrulline (R01398, EC 2.1.3.3). Catalysed by ornithine carbamoyltransferase: argF (NMBG2136_1444).
Step 2: L-Citrulline + L-Aspartate => N-(L-Arginino)succinate. ATP + L-Citrulline + L-Aspartate <=> AMP + Diphosphate + N-(L-Arginino)succinate (R01954, EC 6.3.4.5). Catalysed by argininosuccinate synthase: argG (NMBG2136_2019).
Step 3: N-(L-Arginino)succinate => L-Arginine + Fumarate. N-(L-Arginino)succinate <=> Fumarate + L-Arginine (R01086, EC 4.3.2.1). Catalysed by argininosuccinate lyase: argH (NMBG2136_0575).

## Cysteine biosynthesis, serine => cysteine (module M00021, complete in this genome)
Step 1: L-Serine => O-Acetyl-L-serine. L-Serine + Acetyl-CoA <=> O-Acetyl-L-serine + CoA (R00586, EC 2.3.1.30). Catalysed by serine O-acetyltransferase: cysE (NMBG2136_0496).
Step 2: O-Acetyl-L-serine + Hydrogen sulfide => L-Cysteine. O-Acetyl-L-serine + Hydrogen sulfide <=> L-Cysteine + Acetate (R00897, EC 2.5.1.47). Catalysed by cysteine synthase: cysK (NMBG2136_0714).

## Methionine biosynthesis, aspartate => homoserine => methionine (module M00017, partly present)
Step 1: L-Aspartate => 4-Phospho-L-aspartate. Reaction R00480.
Step 2: 4-Phospho-L-aspartate => L-Aspartate 4-semialdehyde. Reaction R02291 (asd), as in step 2 of module M00016.
Step 3: L-Aspartate 4-semialdehyde => L-Homoserine. Reaction R01773 or R01775.
Step 4: L-Homoserine => O-Succinyl-L-homoserine. Succinyl-CoA + L-Homoserine <=> CoA + O-Succinyl-L-homoserine (R01777, EC 2.3.1.46). Catalysed by homoserine O-acetyltransferase/O-succinyltransferase: metX (NMBG2136_0913).
Step 5: O-Succinyl-L-homoserine => L-Cystathionine. O-Succinyl-L-homoserine + L-Cysteine <=> L-Cystathionine + Succinate (R03260, EC 2.5.1.48). Catalysed by cystathionine gamma-synthase: NMBG2136_0751.
Step 6: From the product of step 3: L-Homoserine => O-Phospho-L-homoserine. ATP + L-Homoserine <=> ADP + O-Phospho-L-homoserine (R01771, EC 2.7.1.39). Catalysed by homoserine kinase type II: thrB (NMBG2136_1927).
Step 7: O-Phospho-L-homoserine => L-Cystathionine. Reaction R13363.
Step 8: L-Cystathionine => L-Homocysteine. Reaction R01286.
Step 9: L-Homocysteine => L-Methionine. 5-Methyltetrahydropteroyltri-L-glutamate + L-Homocysteine <=> Tetrahydropteroyltri-L-glutamate + L-Methionine (R04405, EC 2.1.1.14). Catalysed by 5-methyltetrahydropteroyltriglutamate--homocysteine methyltransferase: metE (NMBG2136_0917).

## Isoleucine biosynthesis, pyruvate => 2-oxobutanoate (module M00535, partly present)
Step 1: Pyruvate => (R)-2-Methylmalate. Reaction R07399.
Step 2: (R)-2-Methylmalate => 2-Methylmaleate. (R)-2-Methylmalate <=> 2-Methylmaleate + H2O (R03896, EC 4.2.1.35). Catalysed by 3-isopropylmalate/(R)-2-methylmalate dehydratase large subunit: NMBG2136_1153; 3-isopropylmalate/(R)-2-methylmalate dehydratase small subunit: NMBG2136_1155.
Step 3: 2-Methylmaleate => D-erythro-3-Methylmalate. 2-Methylmaleate + H2O <=> D-erythro-3-Methylmalate (R03898, EC 4.2.1.35). Catalysed by 3-isopropylmalate/(R)-2-methylmalate dehydratase large subunit: NMBG2136_1153; 3-isopropylmalate/(R)-2-methylmalate dehydratase small subunit: NMBG2136_1155.
Step 4: D-erythro-3-Methylmalate => 2-Oxobutanoate. 2-Oxobutanoate + CO2 + NADH + H+ <=> D-erythro-3-Methylmalate + NAD+ (R00994, EC 1.1.1.85). Catalysed by 3-isopropylmalate dehydrogenase: leuB (NMBG2136_1158).

## Serine biosynthesis, glycerate-3P => serine (module M00020, partly present)
Step 1: 3-Phospho-D-glycerate <=> 3-Phosphonooxypyruvate. Reaction R01513.
Step 2: 3-Phosphonooxypyruvate <=> O-Phospho-L-serine. O-Phospho-L-serine + 2-Oxoglutarate <=> 3-Phosphonooxypyruvate + L-Glutamate (R04173, EC 2.6.1.52). Catalysed by phosphoserine aminotransferase: serC (NMBG2136_1510).
Step 3: O-Phospho-L-serine => L-Serine. O-Phospho-L-serine + H2O <=> L-Serine + Orthophosphate (R00582, EC 3.1.3.3). Catalysed by phosphoserine phosphatase: serB (NMBG2136_0952).

## Further reactions
- L-Threonine => 2-Oxobutanoate. L-Threonine <=> 2-Oxobutanoate + Ammonia (R00996, EC 4.3.1.19). Catalysed by threonine dehydratase: ilvA (NMBG2136_0816).
- L-Methionine => S-Adenosyl-L-methionine. Orthophosphate + Diphosphate + S-Adenosyl-L-methionine <=> ATP + L-Methionine + H2O (R00177, EC 2.5.1.6). Catalysed by S-adenosylmethionine synthetase: metK (NMBG2136_0419).
- S-Adenosyl-L-homocysteine => S-Ribosyl-L-homocysteine. S-Adenosyl-L-homocysteine + H2O <=> S-Ribosyl-L-homocysteine + Adenine (R00194, EC 3.2.2.9). Catalysed by adenosylhomocysteine nucleosidase: mtnN (NMBG2136_0718).
- O-Phospho-L-homoserine => L-Threonine. O-Phospho-L-homoserine + H2O <=> L-Threonine + Orthophosphate (R01466, EC 4.2.3.1). Catalysed by threonine synthase: thrC (NMBG2136_1144).
- D-Fructose 1,6-bisphosphate <=> D-Glyceraldehyde 3-phosphate. D-Fructose 1,6-bisphosphate <=> Glycerone phosphate + D-Glyceraldehyde 3-phosphate (R01068, EC 4.1.2.13). Catalysed by fructose-bisphosphate aldolase, class II: fba (NMBG2136_0351).
- Phenylpyruvate => L-Phenylalanine. L-Phenylalanine + 2-Oxoglutarate <=> Phenylpyruvate + L-Glutamate (R00694, EC 2.6.1.57, 2.6.1.9). Catalysed by histidinol-phosphate aminotransferase: hisC; aromatic-amino-acid transaminase: NMBG2136_1554.
- 3-(4-Hydroxyphenyl)pyruvate => L-Tyrosine. L-Tyrosine + 2-Oxoglutarate <=> 3-(4-Hydroxyphenyl)pyruvate + L-Glutamate (R00734, EC 2.6.1.57, 2.6.1.9). Catalysed by histidinol-phosphate aminotransferase: hisC; aromatic-amino-acid transaminase: NMBG2136_1554.
- Prephenate => L-Arogenate. Oxaloacetate + L-Arogenate <=> L-Aspartate + Prephenate (R01731, EC 2.6.1.57). Catalysed by aromatic-amino-acid transaminase: NMBG2136_1554.
- 3-Methyl-2-oxobutanoic acid => alpha-Isopropylmalate. alpha-Isopropylmalate + CoA <=> Acetyl-CoA + 3-Methyl-2-oxobutanoic acid + H2O (R01213, EC 2.3.3.13). Catalysed by 2-isopropylmalate synthase: leuA (NMBG2136_1020).
- alpha-Isopropylmalate => (2R,3S)-3-Isopropylmalate. (2R,3S)-3-Isopropylmalate <=> alpha-Isopropylmalate (R10170, EC 4.2.1.33). Catalysed by 3-isopropylmalate/(R)-2-methylmalate dehydratase large subunit: NMBG2136_1153; 3-isopropylmalate/(R)-2-methylmalate dehydratase small subunit: NMBG2136_1155.
- (2R,3S)-3-Isopropylmalate => 4-Methyl-2-oxopentanoate. (2R,3S)-3-Isopropylmalate + NAD+ <=> 4-Methyl-2-oxopentanoate + CO2 + NADH + H+ (R10052, EC 1.1.1.85). Catalysed by 3-isopropylmalate dehydrogenase: leuB.
- L-Glutamate => L-Glutamine. ATP + L-Glutamate + Ammonia <=> ADP + Orthophosphate + L-Glutamine (R00253, EC 6.3.1.2). Catalysed by glutamine synthetase: glnA (NMBG2136_1740).
- Glycine <=> L-Serine. 5,10-Methylenetetrahydrofolate + Glycine + H2O <=> Tetrahydrofolate + L-Serine (R00945, EC 2.1.2.1). Catalysed by glycine hydroxymethyltransferase: NMBG2136_1005.
- L-Serine => Pyruvate. L-Serine <=> Pyruvate + Ammonia (R00220, EC 4.3.1.19). Catalysed by threonine dehydratase: ilvA.
- 2-Oxoglutarate <=> L-Glutamate. L-Alanine + 2-Oxoglutarate <=> Pyruvate + L-Glutamate (R00258, EC 2.6.1.2). Catalysed by alanine-synthesizing transaminase: NMBG2136_1365.
- (S)-1-Pyrroline-5-carboxylate => L-Proline. L-Proline + NAD+ <=> (S)-1-Pyrroline-5-carboxylate + NADH + H+ (R01248, EC 1.5.1.2). Catalysed by pyrroline-5-carboxylate reductase: proC.
- O-Phospho-L-serine => L-Cysteine. O-Phospho-L-serine + Hydrogen sulfide <=> L-Cysteine + Orthophosphate (R07274, EC 2.5.1.47). Catalysed by cysteine synthase: cysK.
- L-Leucine <=> 4-Methyl-2-oxopentanoate. L-Leucine + 2-Oxoglutarate <=> 4-Methyl-2-oxopentanoate + L-Glutamate (R01090, EC 2.6.1.42). Catalysed by branched-chain amino acid aminotransferase: ilvE.

## Modules complete in this genome
- Valine/isoleucine biosynthesis, pyruvate => valine / 2-oxobutanoate => isoleucine (M00019)
- Cysteine biosynthesis, serine => cysteine (M00021)
- Shikimate pathway, phosphoenolpyruvate + erythrose-4P => chorismate (M00022)
- Tryptophan biosynthesis, chorismate => tryptophan (M00023)
- Phenylalanine biosynthesis, chorismate => phenylpyruvate => phenylalanine (M00024)
- Tyrosine biosynthesis, chorismate => HPP => tyrosine (M00025)
- Histidine biosynthesis, PRPP => histidine (M00026)
- Ornithine biosynthesis, glutamate => ornithine (M00028)
- Citrate cycle, first carbon oxidation, oxaloacetate => 2-oxoglutarate (M00010)
- Glycolysis, core module involving three-carbon compounds (M00002)
- Pentose phosphate pathway, non-oxidative phase, fructose-6P => ribose-5P (M00007)
- Proline biosynthesis, glutamate => proline (M00015)
- Lysine biosynthesis, succinyl-DAP pathway, aspartate => lysine (M00016)
- Isoleucine biosynthesis, threonine => 2-oxobutanoate => isoleucine (M00570)
- Leucine biosynthesis, 2-oxoisovalerate => 2-oxoisocaproate (M00432)
- Arginine biosynthesis, ornithine => arginine (M00844)
